Cardiolipin Biosynthesis CL(16:0/i-17:0/a-21:0/a-21:0) (SMP0283153)

Organism: Mus musculus
Category: Metabolite Pathway / Metabolic

Summary:
Cardiolipin (CL) is an important component of the inner mitochondrial membrane where it constitutes about 20% of the total lipid composition. It is essential for the optimal function of numerous enzymes that are involved in mitochondrial energy metabolism (Wikipedia). Cardiolipin biosynthesis occurs mainly in the mitochondria, but there also exists an alternative synthesis route for CDP-diacylglycerol that takes place in the endoplasmic reticulum. This second route may supplement this pathway. All membrane-localized enzymes are coloured dark green in the image. First, dihydroxyacetone phosphate (or glycerone phosphate) from glycolysis is used by the cytosolic enzyme glycerol-3-phosphate dehydrogenase [NAD(+)] to synthesize sn-glycerol 3-phosphate. Second, the mitochondrial outer membrane enzyme glycerol-3-phosphate acyltransferase esterifies an acyl-group to the sn-1 position of sn-glycerol 3-phosphate to form 1-acyl-sn-glycerol 3-phosphate (lysophosphatidic acid or LPA). Third, the enzyme 1-acyl-sn-glycerol-3-phosphate acyltransferase converts LPA into phosphatidic acid (PA or 1,2-diacyl-sn-glycerol 3-phosphate) by esterifying an acyl-group to the sn-2 position of the glycerol backbone. PA is then transferred to the inner mitochondrial membrane to continue cardiolipin synthesis. Fourth, magnesium-dependent phosphatidate cytidylyltransferase catalyzes the conversion of PA into CDP-diacylglycerol. Fifth, CDP-diacylglycerol--glycerol-3-phosphate 3-phosphatidyltransferase synthesizes phosphatidylglycerophosphate (PGP). Sixth, phosphatidylglycerophosphatase and protein-tyrosine phosphatase dephosphorylates PGP to form phosphatidylglycerol (PG). Last, cardiolipin synthase catalyzes the synthesis of cardiolipin by transferring a phosphatidyl group from a second CDP-diacylglycerol to PG. It requires a divalent metal cation cofactor.

Proteins:
Glycerol-3-phosphate dehydrogenase [NAD(+)], cytoplasmic (Gpd1, P13707); Glycerol-3-phosphate dehydrogenase [NAD(+)], cytoplasmic (Gpd1, Q5DTS5); 1-Acyl-sn-glycerol-3-phosphate acyltransferase epsilon (Agpat5, Q9D1E8); 1-acyl-sn-glycerol-3-phosphate acyltransferase epsilon (Agpat5, Q8CGN6); Phosphatidate cytidylyltransferase 2 (Cds2, Q99L43); Phosphatidate cytidylyltransferase 2 (Cds2, Q6NSU1); CDP-diacylglycerol--glycerol-3-phosphate 3-phosphatidyltransferase, mitochondrial (Pgs1, Q8BHF7); CDP-diacylglycerol--glycerol-3-phosphate 3-phosphatidyltransferase, mitochondrial (Pgs1, Q8R4R7); Phosphatidylglycerophosphatase and protein-tyrosine phosphatase 1 (Ptpmt1, Q66GT5); Phosphatidylglycerophosphatase and protein-tyrosine phosphatase 1 (Ptpmt1, Q9D622); Glycerol-3-phosphate acyltransferase; Cardiolipin synthase

Genes in the diagram:
Gpam, Crls1

Metabolites:
CDP-DG(a-21:0/a-21:0); Coenzyme A; Cytidine monophosphate; Cytidine triphosphate; Dihydroxyacetone phosphate; Glycerol 3-phosphate; Hydrogen Ion; Isoheptadecanoyl-CoA; LysoPA(16:0/0:0); NAD; NADH; PA(16:0/i-17:0); PG(16:0/16:0); Phosphate; Pyrophosphate; Water

Reactions among these elements:
1. Dihydroxyacetone phosphate + NADH => Glycerol 3-phosphate + NAD; catalysed by Glycerol-3-phosphate dehydrogenase [NAD(+)], cytoplasmic (Gpd1)

References:
PMID 3027100, PMID 3755721, PMID 3015943, PMID 1721057, PMID 16682971, PMID 16141072